Arnold2014_fum2_Cntl_Loopless_tpt2 (HAHerrmann/FluxSamplingCol0Fum2): genome-scale metabolic model of Arabidopsis thaliana
File Arnold2014_fum2_Cntl_Loopless_tpt2.xml in the GitHub repository HAHerrmann/FluxSamplingCol0Fum2.

The model has 551 reactions, 504 metabolites and 633 genes. Metabolites by compartment: chloroplast 201, cytosol 156, mitochondrion 91, peroxisome 54, lumen 1, intermembraneSpace 1.

Subsystems (reactions, genes):
- transport: 123, 0
- export: 89, 0
- nucleotide metabolism: 20, 21
- pyruvate metabolism: 19, 24
- proline synthesis: 13, 7
- photorespiration: 11, 29
- histidine synthesis: 10, 11
- IMP synthesis: 10, 12
- starch degradation: 8, 10
- glycolysis: 8, 28
- import: 8, 0
- Shikimate pathway: 7, 10
- arginine synthesis: 7, 8
- glutamate synthesis: 7, 9
- glycine synthesis: 7, 17
- lysine synthesis: 7, 11
- starch synthesis: 6, 15
- cysteine synthesis: 6, 13
- isoleucine synthesis: 6, 9
- leucine synthesis: 6, 14
- methionine synthesis: 6, 13
- tryptophan synthesis: 6, 15
- light reactions: 5, 55
- Calvin-Benson cycle: 5, 19
- tricarboxylic acid cycle: 5, 16
- pentose phosphate pathway: 5, 15
- aspartate synthesis: 5, 11
- glutamate degradation: 5, 12
- proline degradation: 5, 3
- UMP synthesis: 5, 4
- Calvin-Benson cycle, glycolysis: 4, 13
- Calvin-Benson cycle, pentose phosphate pathway: 4, 6
- sucrose synthesis: 4, 6
- gluconeogenesis, glycolysis: 4, 12
- tricarboxylic acid cycle, glyoxylate cycle: 4, 8
- oxidative phosphorylation: 4, 66
- ADN salvage: 4, 10
- sulfur assimilation: 4, 11
- leucine synthesis, valine synthesis: 4, 4
- biomass reaction: 4, 0
- sucrose synthesis, gluconeogenesis, glycolysis: 3, 10
- sucrose degradation: 3, 10
- cellulose synthesis: 3, 10
- gluconeogenesis: 3, 11
- pyruvate decarboxylation: 3, 7
- pyrophosphate recycling: 3, 9
- THF recycling: 3, 4
- nitrate assimilation: 3, 4
- alanine synthesis: 3, 4
- glutamine synthesis: 3, 7
- methionine synthesis, threonine synthesis: 3, 4
- serine synthesis: 3, 6
- GMP synthesis: 3, 5
- maintenance: 3, 0
- Exchange and demand reactions: 3, 0
- trehalose synthesis: 2, 13
- photorespiration, glycine synthesis: 2, 4
- actyl-coenzyme A synthesis: 2, 7
- fatty acid synthesis: 2, 7
- carbon fixation: 2, 14
- methionine synthesis, THF recycling: 2, 10
- phenylalanine synthesis, tyrosine synthesis: 2, 4
- AMP synthesis: 2, 4
- starch degradation, sucrose degradation: 1, 1
- sucrose synthesis, sucrose degradation, gluconeogenesis: 1, 3
- sucrose synthesis, sucrose degradation: 1, 3
- sucrose synthesis, sucrose degradation, pyrophosphate recycling: 1, 2
- pyruvate decarboxylation, tricarboxylic acid cycle: 1, 3
- tricarboxylic acid cycle, oxidative phosphorylation: 1, 12
- PRPP synthesis: 1, 4
- TRX recycling: 1, 4
- arginine synthesis, UMP synthesis: 1, 2
- arginine synthesis, IMP synthesis, AMP synthesis: 1, 1
- asparagine synthesis, lysine synthesis, methionine synthesis: 1, 3
- isoleucine synthesis, leucine synthesis, valine synthesis: 1, 2
- lysine synthesis, methionine synthesis, threonine synthesis: 1, 6
- phenylalanine synthesis: 1, 6
- serine racemization: 1, 1
- threonine synthesis: 1, 3
- tyrosine synthesis: 1, 1
- valine synthesis: 1, 3
- CTP synthesis: 1, 5
- im-/export: 1, 0

Biomass reaction Carbon limiting biomass: 2.27742 Maltose [cytosol] + 45.7267 Glutamine [cytosol] + 142.422 Leucine [cytosol] + 45.3982 Sucrose [cytosol] + 77.5839 Fumarate [mitochondrion] + 27.9121 Cysteine [cytosol] + 0.58559 Adenosine triphosphate [cytosol] + 227.347 Starch, X+2 glucose units [chloroplast] + 0.15305 GABA, 4-Aminobutyrate [cytosol] + 90.6841 Aspartate [cytosol] + 1.15818 Trehalose [cytosol] + 0.68091 2-Deoxyadenosine 5-triphosphate [cytosol] + 363.883 Cellulose, 2 repeat units [cytosol] + 92.8976 Lysine [cytosol] + 0.31189 Shikimate [chloroplast] + 80.5717 Isoleucine [cytosol] + 132.782 Serine [cytosol] + 29.8197 Histidine [cytosol] + 245.77 Glycine [cytosol] + 14.7742 Fructose [cytosol] + 207.461 Alanine [cytosol] + 30.3798 Methionine [cytosol] + 14.6073 Ornithine [chloroplast] + 0.40478 Guanosine triphosphate [cytosol] + 96.8832 Proline [cytosol] + 0.61307 Uridine triphosphate [cytosol] + 1.30199 Succinate [mitochondrion] + 61.8204 Asparagine [cytosol] + 131.213 Valine [cytosol] + 59.6508 Phenylalanine [cytosol] + 15.0859 Tryptophan [cytosol] + 779.97 Malonyl-acyl-carrier-protein [chloroplast] + 42.3346 Tyrosine [cytosol] + 33.8494 Glucose [cytosol] + 5.53164 Urea [mitochondrion] + 64.1977 Arginine [cytosol] + 103.376 Glutamate [cytosol] + 0.49638 Cytidine triphosphate [cytosol] + 0.37141 2-Deoxyguanosine 5-triphosphate [cytosol] + 0.40366 2-Deoxycytidine 5-triphosphate [cytosol] + 0.69281 2-Deoxythymidine 5-triphosphate [cytosol] + 38.112 Malate [mitochondrion] + 125.429 Threonine [cytosol] => 779.97 Acyl-carrier protein [chloroplast] + 2673.89 H+, proton [chloroplast]

Biomass reaction Nitrogen limiting biomass: 5.37965 Maltose [cytosol] + 84.1204 Glutamine [cytosol] + 241.743 Leucine [cytosol] + 87.0151 Sucrose [cytosol] + 11.5874 Fumarate [mitochondrion] + 47.3624 Cysteine [cytosol] + 0.62086 Adenosine triphosphate [cytosol] + 335.543 Starch, X+2 glucose units [chloroplast] + 0.58323 GABA, 4-Aminobutyrate [cytosol] + 154.489 Aspartate [cytosol] + 2.82436 Trehalose [cytosol] + 0.72193 2-Deoxyadenosine 5-triphosphate [cytosol] + 363.883 Cellulose, 2 repeat units [cytosol] + 159.107 Lysine [cytosol] + 0.19059 Shikimate [chloroplast] + 136.842 Isoleucine [cytosol] + 224.023 Serine [cytosol] + 50.5994 Histidine [cytosol] + 415.158 Glycine [cytosol] + 10.6691 Fructose [cytosol] + 351.016 Alanine [cytosol] + 51.8182 Methionine [cytosol] + 9.64682 Ornithine [chloroplast] + 0.42916 Guanosine triphosphate [cytosol] + 164.003 Proline [cytosol] + 0.65 Uridine triphosphate [cytosol] + 1.62992 Succinate [mitochondrion] + 110.85 Asparagine [cytosol] + 222.618 Valine [cytosol] + 101.656 Phenylalanine [cytosol] + 26.6481 Tryptophan [cytosol] + 826.957 Malonyl-acyl-carrier-protein [chloroplast] + 71.7365 Tyrosine [cytosol] + 23.5392 Glucose [cytosol] + 10.3653 Urea [mitochondrion] + 142.535 Arginine [cytosol] + 176.895 Glutamate [cytosol] + 0.52628 Cytidine triphosphate [cytosol] + 0.39378 2-Deoxyguanosine 5-triphosphate [cytosol] + 0.42798 2-Deoxycytidine 5-triphosphate [cytosol] + 0.73455 2-Deoxythymidine 5-triphosphate [cytosol] + 10.8986 Malate [mitochondrion] + 204.616 Threonine [cytosol] => 826.957 Acyl-carrier protein [chloroplast] + 5581.92 H+, proton [chloroplast]